Lactobacillus sakei strain RI-403 (Tjmoutinho/Lactobacillus): Lysine biosynthesis
Organism: Latilactobacillus sakei
3 reactions.
The model file names no subsystems; reactions are grouped by the subsystem or pathway that their identifiers have in BiGG, VMH, KEGG or MetaCyc, so a group may be only a fragment of its pathway.

1. rxn03012, EC 3.5.99.-
   L-2-Amino-6-oxopimelate -> H2O + H+ + tetrahydrodipicolinate  (cytosol)

2. UDP-N-acetylmuramoyl-L-alanyl-D-glutamate:(L)-meso-2,6-diaminoheptanedioate gamma-ligase (ADP-forming), EC 6.3.2.13
   ATP + meso-2,6-Diaminopimelate + UDP-N-acetylmuramoyl-L-alanyl-D-glutamate -> ADP + Phosphate + H+ + UDP-N-acetylmuramoyl-L-alanyl-D-gamma-glutamyl-meso-2-6-diaminopimelate  (cytosol)

3. UDP-N-acetylmuramoyl-L-alanyl-D-glutamyl-meso-2,6-diaminoheptanedioate:D-alanyl-D-alanine ligase(ADP-forming), EC 6.3.2.10, 6.3.2.15
   ATP + Ala-Ala + UDP-N-acetylmuramoyl-L-alanyl-D-gamma-glutamyl-meso-2-6-diaminopimelate -> ADP + Phosphate + H+ + UDP-N-acetylmuramoyl-L-alanyl-D-glutamyl-6-carboxy-L-lysyl-D-alanyl- D-alanine  (cytosol)